Peptidoglycan biosynthesis in Pseudomonas sp. ATCC 13867
Subsystem of KBase model GCF_000349845.1, a genome-scale metabolic model of Pseudomonas sp. ATCC 13867. It holds 7 reactions and 4 genes.
The model file names no subsystems; reactions are grouped by the subsystem or pathway that their identifiers have in BiGG, VMH, KEGG or MetaCyc, so a group may be only a fragment of its pathway.

1. Undecaprenyl-diphosphate phosphohydrolase, EC 3.6.1.27
   H2O + Bactoprenyl diphosphate → Phosphate + 2 H+ + Undecaprenylphosphate  (cytosol)
   Genes: H681_RS13310

2. UDPMurAc(oyl-L-Ala-D-gamma-Glu-L-Lys-D-Ala-D-Ala):undecaprenyl-phosphate phospho-N-acetylmuramoyl-pentapeptide-transferase, EC 2.7.8.13
   Undecaprenylphosphate + UDPMurAc(oyl-L-Ala-D-gamma-Glu-L-Lys-D-Ala-D-Ala) ⇌ UMP + MurAc(oyl-L-Ala-D-gamma-Glu-L-Lys-D-Ala-D-Ala)-diphospho- undecaprenol  (cytosol)
   Genes: H681_RS05650

3. UDP-N-acetylmuramoyl-L-alanyl-gamma-D-glutamyl-meso-2,6-diaminopimeloyl-D-alanyl-D-alanine:undecaprenyl-phosphate phospho-N-acetylmuramoyl-pentapeptide-transferase, EC 2.7.8.13
   Undecaprenylphosphate + UDP-N-acetylmuramoyl-L-alanyl-D-glutamyl-6-carboxy-L-lysyl-D-alanyl- D-alanine ⇌ UMP + Undecaprenyl-diphospho-N-acetylmuramoyl-L-alanyl-D-glutamyl-meso-2-6-diaminopimeloyl-D-alanyl-D-alanine  (cytosol)
   Genes: H681_RS05650

4. UDP-N-acetyl-D-glucosamine:undecaprenyl-diphospho-N-acetylmuramoyl-L-alanyl-gamma-D-glutamyl-meso-2,6-diaminopimeloyl-D-alanyl-D-alanine 4-beta-N-acetylglucosaminlytransferase, EC 2.4.1.227
   UDP-N-acetylglucosamine + Undecaprenyl-diphospho-N-acetylmuramoyl-L-alanyl-D-glutamyl-meso-2-6-diaminopimeloyl-D-alanyl-D-alanine ⇌ UDP + Undecaprenyl-diphospho-N-acetylmuramoyl--N-acetylglucosamine-L-ala-D-glu-meso-2-6-diaminopimeloyl-D-ala-D-ala  (cytosol)
   Genes: H681_RS05665

5. Undecaprenyl-diphospho-N-acetylmuramoyl-(N-acetylglucosamine)-, EC 6.3.1.2
   ATP + NH3 + Undecaprenyl-diphospho-N-acetylmuramoyl--N-acetylglucosamine-L-ala-D-glu-meso-2-6-diaminopimeloyl-D-ala-D-ala → ADP + Phosphate + H+ + Undecaprenyl-diphospho-N-acetylmuramoyl-(N-acetylglucosamine)-L-alanyl-D-glutaminyl-meso-2,6-diaminopimeloyl-D-alanyl-D-alanine  (cytosol)
   Genes: H681_RS23065

6. UDP-N-acetyl-D-glucosamine:N-acetyl-alpha-D-muramyl(oyl-L-Ala-gamma-D-Glu-L-Lys-D-Ala-D-Ala)-diphosphoundecaprenol 4-beta-N-acetylglucosaminlytransferase, EC 2.4.1.227
   UDP-N-acetylglucosamine + MurAc(oyl-L-Ala-D-gamma-Glu-L-Lys-D-Ala-D-Ala)-diphospho- undecaprenol ⇌ UDP + Undecaprenyl-diphospho-N-acetylmuramoyl-(N-acetylglucosamine)-L-alanyl-gamma-D-glutamyl-L-lysyl-D-alanyl-D-alanine  (cytosol)
   Genes: H681_RS05665

7. Undecaprenyl-diphospho-N-acetylmuramoyl-(N-acetylglucosamine)-L-alanyl-gamma-D-glutamyl-L-lysyl-D-alanyl-D-alanine:ammonia ligase (ADP-forming), EC 6.3.5.-
   ATP + NH3 + Undecaprenyl-diphospho-N-acetylmuramoyl-(N-acetylglucosamine)-L-alanyl-gamma-D-glutamyl-L-lysyl-D-alanyl-D-alanine → ADP + Phosphate + H+ + Undecaprenyl-diphospho-N-acetylmuramoyl-(N-acetylglucosamine)-L-alanyl-D-isoglutaminyl-L-lysyl-D-alanyl-D-alanine  (cytosol)
   Genes: H681_RS23065

Genes: H681_RS05665, H681_RS05650, H681_RS23065, H681_RS13310